Pyrimidine metabolism in Lactobacillus iners
Subsystem of Lactobacillus iners UPII 60-B (Tjmoutinho/Lactobacillus), a genome-scale metabolic model of Lactobacillus iners. It holds 35 reactions and 32 genes.
The model file names no subsystems; reactions are grouped by the subsystem or pathway that their identifiers have in BiGG, VMH, KEGG or MetaCyc, so a group may be only a fragment of its pathway.

1. ATP:CMP phosphotransferase (rxn00364_c), EC 2.7.4.14, 2.7.4.25
   ATP + CMP + H+ <-> ADP + CDP  (cytosol)
   Genes: 928328_._3_._peg_._340

2. 2'-Deoxycytidine diphosphate:oxidized-thioredoxin 2'-oxidoreductase (rxn06076_c), EC 1.17.4.1
   CDP + trdrd -> H2O + dCDP + trdox  (cytosol)
   Genes: 928328_._3_._peg_._1150 and 928328_._3_._peg_._1151 and 928328_._3_._peg_._1152

3. ATP:dCMP phosphotransferase (rxn01219_c), EC 2.7.4.14, 2.7.4.25
   ATP + H+ + dCMP <-> ADP + dCDP  (cytosol)
   Genes: 928328_._3_._peg_._340

4. NADPH:oxidized-thioredoxin oxidoreductase (rxn05289_c), EC 1.6.4.5, 1.8.1.9
   NADPH + H+ + trdox <-> NADP + trdrd  (cytosol)
   Genes: 928328_._3_._peg_._1211 or 928328_._3_._peg_._845

5. 2'-Deoxyuridine 5'-triphosphate:oxydized-thioredoxin 2'-oxidoreductase (rxn05235_c), EC 1.17.4.2
   CTP + trdrd -> H2O + dCTP + trdox  (cytosol)
   Genes: 928328_._3_._peg_._40

6. 2'-Deoxyuridine 5'-triphosphate:oxydized-thioredoxin 2'-oxidoreductase (rxn05236_c), EC 1.17.4.2
   UTP + trdrd -> H2O + dUTP + trdox  (cytosol)
   Genes: 928328_._3_._peg_._40

7. dUTP nucleotidohydrolase (rxn01519_c), EC 3.6.1.19, 3.6.1.23
   H2O + dUTP -> PPi + 2 H+ + dUMP  (cytosol)
   Genes: 928328_._3_._peg_._678 or 928328_._3_._peg_._598

8. ATP:deoxyuridine 5'-phosphotransferase (rxn01518_c), EC 2.7.1.21
   ATP + Deoxyuridine <-> ADP + H+ + dUMP  (cytosol)
   Genes: 928328_._3_._peg_._540

9. ATP:dUMP phosphotransferase (rxn01517_c), EC 2.7.4.4, 2.7.4.9
   ATP + H+ + dUMP <-> ADP + dUDP  (cytosol)
   Genes: 928328_._3_._peg_._494

10. 5,10-Methylenetetrahydrofolate:dUMP C-methyltransferase (rxn01520_c), EC 2.1.1.45
   5-10-Methylenetetrahydrofolate + dUMP -> dTMP + Dihydrofolate  (cytosol)
   Genes: 928328_._3_._peg_._392

11. ATP:thymidine 5'-phosphotransferase (rxn01143_c), EC 2.7.1.21
   ATP + Thymidine <-> ADP + H+ + dTMP  (cytosol)
   Genes: 928328_._3_._peg_._540

12. ATP:dTMP phosphotransferase (rxn01513_c), EC 2.7.4.12, 2.7.4.13, 2.7.4.9
   ATP + H+ + dTMP <-> ADP + dTDP  (cytosol)
   Genes: 928328_._3_._peg_._444

13. 2'-Deoxyuridine 5'-diphosphate:oxidized-thioredoxin 2'-oxidoreductase (rxn06075_c), EC 1.17.4.1
   UDP + trdrd -> H2O + dUDP + trdox  (cytosol)
   Genes: 928328_._3_._peg_._1150 and 928328_._3_._peg_._1151 and 928328_._3_._peg_._1152

14. Cytosine aminohydrolase (rxn00717_c), EC 3.5.4.1
   H2O + H+ + Cytosine -> NH3 + Uracil  (cytosol)
   Genes: 928328_._3_._peg_._573

15. uracil hydro-lyase (adding D-ribose 5-phosphate;pseudouridine-5'-phosphate-forming) (rxn00776_c), EC 3.2.-.-, 4.2.1.70
   Uracil + ribose-5-phosphate -> H2O + Pseudouridine 5'-phosphate  (cytosol)
   Genes: 928328_._3_._peg_._343 and 928328_._3_._peg_._85

16. UMP:diphosphate phospho-alpha-D-ribosyltransferase (rxn00711_c), EC 2.4.2.9
   Uracil + PRPP -> PPi + H+ + UMP  (cytosol)
   Genes: (928328_._3_._peg_._1255 or 928328_._3_._peg_._1256) and 928328_._3_._peg_._536

17. GTP:uridine 5'-phosphotransferase (rxn00713_c), EC 2.7.1.48
   GTP + Uridine <-> GDP + H+ + UMP  (cytosol)
   Genes: 928328_._3_._peg_._484

18. ATP:UMP phosphotransferase (rxn00119_c), EC 2.7.4.14, 2.7.4.22, 2.7.4.4
   ATP + H+ + UMP <-> ADP + UDP  (cytosol)
   Genes: 928328_._3_._peg_._703 or 928328_._3_._peg_._494

19. ATP:uridine 5'-phosphotransferase (rxn00709_c), EC 2.7.1.48
   ATP + Uridine <-> ADP + H+ + UMP  (cytosol)
   Genes: 928328_._3_._peg_._484

20. ITP:uridine 5'-phosphotransferase (rxn00715_c), EC 2.7.1.48
   ITP + Uridine <-> H+ + IDP + UMP  (cytosol)
   Genes: 928328_._3_._peg_._484

21. ITP:cytidine 5'-phosphotransferase (rxn00707_c), EC 2.7.1.48
   ITP + Cytidine <-> CMP + H+ + IDP  (cytosol)
   Genes: 928328_._3_._peg_._340

22. dCMP aminohydrolase (rxn01217_c), EC 3.5.4.12
   H2O + H+ + dCMP -> NH3 + dUMP  (cytosol)
   Genes: 928328_._3_._peg_._57

23. Orotidine-5'-phosphate:diphosphate phospho-alpha-D-ribosyl-transferase (rxn01362_c), EC 2.4.2.10
   PRPP + Orotate -> PPi + H+ + Orotidylic acid  (cytosol)
   Genes: 928328_._3_._peg_._1260

24. orotidine-5'-phosphate carboxy-lyase (UMP-forming) (rxn00710_c), EC 4.1.1.23
   H+ + Orotidylic acid -> CO2 + UMP  (cytosol)
   Genes: 928328_._3_._peg_._1259

25. (S)-Dihydroorotate amidohydrolase (rxn01465_c), EC 3.5.2.3
   H2O + S-Dihydroorotate <-> H+ + N-Carbamoyl-L-aspartate  (cytosol)
   Genes: 928328_._3_._peg_._1253

26. GTP:cytidine 5'-phosphotransferase (rxn00369_c), EC 2.7.1.-, 2.7.1.48
   GTP + Cytidine <-> GDP + CMP + H+  (cytosol)
   Genes: 928328_._3_._peg_._484

27. UTP:L-glutamine amido-ligase (ADP-forming) (rxn00412_c), EC 6.3.4.2
   H2O + ATP + L-Glutamine + UTP -> ADP + Phosphate + L-Glutamate + CTP + 2 H+  (cytosol)
   Genes: 928328_._3_._peg_._1053

28. UTP:ammonia ligase(ADP-forming) (rxn00410_c), EC 6.3.4.2
   ATP + NH3 + UTP <-> ADP + Phosphate + CTP + 2 H+  (cytosol)
   Genes: 928328_._3_._peg_._1053

29. 5-Methylcytosine aminohydrolase (rxn01025_c), EC 3.5.4.1
   H2O + H+ + 5-Methylcytosine -> NH3 + Thymine  (cytosol)
   Genes: 928328_._3_._peg_._573

30. hydrogen-carbonate:L-glutamine amido-ligase (ADP-forming, carbamate-phosphorylating) (rxn00414_c), EC 6.3.5.5
   H2O + 2 ATP + L-Glutamine + H2CO3 -> 2 ADP + Phosphate + L-Glutamate + 2 H+ + Carbamoylphosphate  (cytosol)
   Genes: (928328_._3_._peg_._1251 or 928328_._3_._peg_._83) and (928328_._3_._peg_._1252 or 928328_._3_._peg_._84)

31. Carbamoyl-phosphate:L-aspartate carbamoyltransferase (rxn01018_c), EC 2.1.3.2
   L-Aspartate + Carbamoylphosphate -> Phosphate + H+ + N-Carbamoyl-L-aspartate  (cytosol)
   Genes: 928328_._3_._peg_._1254

32. ATP:cytidine 5'-phosphotransferase (rxn00365_c), EC 2.7.1.-, 2.7.1.213, 2.7.1.48
   ATP + Cytidine <-> ADP + CMP + H+  (cytosol)
   Genes: 928328_._3_._peg_._484

33. UTP:cytidine 5'-phosphotransferase (rxn00368_c), EC 2.7.1.48
   UTP + Cytidine <-> UDP + CMP + H+  (cytosol)
   Genes: 928328_._3_._peg_._484

34. Deoxycytidine aminohydrolase (rxn01800_c), EC 3.5.4.14, 3.5.4.5
   H2O + H+ + Deoxycytidine -> NH3 + Deoxyuridine  (cytosol)
   Genes: 928328_._3_._peg_._940

35. Cytidine aminohydrolase (rxn01368_c), EC 3.5.4.5
   H2O + H+ + Cytidine -> NH3 + Uridine  (cytosol)
   Genes: 928328_._3_._peg_._940